One subsystem of GCA_003315195.1 (dienerlab/2026_strain_course), a genome-scale metabolic model of an organism or community that the file does not name: 4 reactions and 1 gene.

reaction | equation | compartment | EC | gene rule | PMID
D-glucose-6-phosphate aldose-ketose-isomerase | D-glucose-6-phosphate <=> D-fructose-6-phosphate | cytosol | 5.3.1.9 | QNRV01000005_1_26 | -
beta-D-Glucose 6-phosphate ketol-isomerase | beta-D-Glucose 6-phosphate <=> D-fructose-6-phosphate | cytosol | 5.3.1.9 | QNRV01000005_1_26 | -
alpha-D-Glucose 6-phosphate ketol-isomerase | D-glucose-6-phosphate <=> beta-D-Glucose 6-phosphate | cytosol | 5.3.1.9 | QNRV01000005_1_26 | -
alpha-D-Glucose 6-phosphate ketol-isomerase | 6-O-phosphonato-alpha-D-glucopyranose <=> 6-O-phosphonato-beta-D-fructofuranose | cytosol | 5.3.1.9 | QNRV01000005_1_26 | -

Subsystem: sucrose degradation III (sucrose invertase)